One subsystem of 793_or_mb1_mdr_rdr_dp_mb2_lib_bz_fix (JorgeAEP/JorgeEspejel_MasterThesis), a genome-scale metabolic model of an organism or community that the file does not name: 97 reactions and 101 genes.
The model file names no subsystems; reactions are grouped by the subsystem or pathway that their identifiers have in BiGG, VMH, KEGG or MetaCyc, so a group may be only a fragment of its pathway.

reaction | equation | compartment | EC | gene rule | PMID
Adenylate kinase | AMP + ATP <=> 2 ADP | cytosol | 2.7.4.3 | COIDJP_04193 | -
Adentylate kinase (GTP) | AMP + GTP <=> ADP + GDP | cytosol | 2.7.4.10, 2.7.4.4 | COIDJP_04193 | -
Adenylate cyclase | ATP => CAMP + Diphosphate | cytosol | 4.6.1.1 | COIDJP_01185 or COIDJP_01435 or COIDJP_02361 or COIDJP_05536 | -
3',5'-cyclic-nucleotide phosphodiesterase | CAMP + H2O => AMP + H+ | cytosol | 3.1.4.17, 3.1.4.53 | COIDJP_02110 or COIDJP_04846 | -
ADPribose diphosphatase | ADPribose + H2O => AMP + 2 H+ + Alpha-D-Ribose 5-phosphate | cytosol | 3.6.1.13 | COIDJP_01470 or COIDJP_03326 or COIDJP_04848 or COIDJP_05106 | -
AMP nucleosidase | AMP + H2O => Adenine + Alpha-D-Ribose 5-phosphate | cytosol | 3.2.2.4 | COIDJP_06092 | -
Adenine deaminase | Adenine + H2O + H+ => Hypoxanthine + Ammonium | cytosol | 3.5.4.2 | COIDJP_03153 or COIDJP_04680 | -
Hypoxanthine dehydrogenase | H2O + Hypoxanthine + Nicotinamide adenine dinucleotide => H+ + Nicotinamide adenine dinucleotide - reduced + Xanthine | cytosol | 1.17.1.4 | COIDJP_00496 or COIDJP_01074 or COIDJP_01075 or (COIDJP_00837 and COIDJP_00838) or (COIDJP_01074 and COIDJP_01075) | -
Xanthine dehydrogenase | H2O + Nicotinamide adenine dinucleotide + Xanthine => H+ + Nicotinamide adenine dinucleotide - reduced + Urate | cytosol | 1.17.1.4 | COIDJP_00496 or COIDJP_01075 or (COIDJP_00837 and COIDJP_00838) or (COIDJP_01074 and COIDJP_01075) | -
Xanthine phosphoribosyltransferase | 5-Phospho-alpha-D-ribose 1-diphosphate + Xanthine => Diphosphate + Xanthosine 5'-phosphate | cytosol | 2.4.2.22, 2.4.2.8 | COIDJP_01446 or COIDJP_05503 or COIDJP_06349 | -
5'-nucleotidase (XMP) | H2O + Xanthosine 5'-phosphate => Phosphate + Xanthosine | cytosol | 3.1.3.5 | COIDJP_04133 | -
Xanthosine hydrolase | H2O + Xanthosine => D-Ribose + Xanthine | cytosol | 3.2.2.1 | COIDJP_01111 | -
Hypoxanthine phosphoribosyltransferase (Hypoxanthine) | Hypoxanthine + 5-Phospho-alpha-D-ribose 1-diphosphate => IMP + Diphosphate | cytosol | 2.4.2.8 | COIDJP_06349 | -
5'-nucleotidase (IMP) | H2O + IMP => Inosine + Phosphate | cytosol | 3.1.3.5, 3.1.3.99 | COIDJP_04133 or COIDJP_05107 | -
Inosine hydrolase | H2O + Inosine => Hypoxanthine + D-Ribose | cytosol | 3.2.2.1, 3.2.2.2, 3.2.2.8 | COIDJP_01111 | -
Adenine phosphoribosyltransferase | Adenine + 5-Phospho-alpha-D-ribose 1-diphosphate => AMP + Diphosphate | cytosol | 2.4.2.7, 2.4.2.8 | COIDJP_00851 | -
Purine-nucleoside phosphorylase (Adenosine) | Adenosine + Phosphate <=> Adenine + Alpha-D-Ribose 1-phosphate | cytosol | 2.4.2.1 | COIDJP_05631 | -
Purine-nucleoside phosphorylase (Deoxyadenosine) | Deoxyadenosine + Phosphate <=> 2-Deoxy-D-ribose 1-phosphate + Adenine | cytosol | 2.4.2.1 | - | -
Deoxyuridine phosphorylase | Deoxyuridine + Phosphate <=> 2-Deoxy-D-ribose 1-phosphate + Uracil | cytosol | 2.4.2.1, 2.4.2.2, 2.4.2.3, 2.4.2.4 | - | -
Uracil phosphoribosyltransferase | 5-Phospho-alpha-D-ribose 1-diphosphate + Uracil => Diphosphate + UMP | cytosol | 2.4.2.9 | COIDJP_05711 or COIDJP_06348 | -
5'-nucleotidase (UMP) | H2O + UMP => Phosphate + Uridine | cytosol | 3.1.3.5 | COIDJP_04133 | -
UMP kinase | ATP + UMP <=> ADP + UDP | cytosol | 2.7.4.14, 2.7.4.22, 2.7.4.4 | COIDJP_00579 or COIDJP_04159 | -
Ap4A synthetase | 2 ATP + H+ => P1,P4-Bis(5'-adenosyl) tetraphosphate + Diphosphate | cytosol | 2.7.7 | COIDJP_03410 or COIDJP_04201 | -
Ap4A hydrolase | P1,P4-Bis(5'-adenosyl) tetraphosphate + H2O => 2 ADP + 2 H+ | cytosol | 3.6.1.41 | COIDJP_05890 | -
ATP amine hydrolysis (spontaneous) | ATP + H2O + H+ => ITP + Ammonium | cytosol | 3.5.4.17, 3.5.4.18 | none (spontaneous) | -
Adentylate kinase (ITP) | AMP + ITP <=> ADP + IDP | cytosol | - | COIDJP_04193 | -
Nucleoside-triphosphatase (ITP) | H2O + ITP => H+ + IDP + Phosphate | cytosol | 3.6.1.5 | COIDJP_04828 | -
Nucleoside triphosphate pyrophosphorylase (itp) | H2O + ITP => H+ + IMP + Diphosphate | cytosol | 3.6.1.-, 3.6.1.8, 3.6.1.9 | COIDJP_05696 | -
Cytosine deaminase | Cytosine + H2O + H+ => Ammonium + Uracil | cytosol | 3.5.4.1 | COIDJP_02753 or COIDJP_03395 or COIDJP_04270 | -
Cytidylate kinase (CMP) | ATP + CMP <=> ADP + CDP | cytosol | 2.7.4.14, 2.7.4.25 | COIDJP_00579 | -
CDP phosphohydrolase | CDP + H2O => CMP + H+ + Phosphate | cytosol | 3.6.1.5, 3.6.1.6 | COIDJP_05035 | -
Nucleoside-diphosphate kinase (ATP:CDP) | ATP + CDP <=> ADP + CTP | cytosol | 2.7.4.6 | COIDJP_04193 or COIDJP_04317 | -
Nucleoside-triphosphatase (CTP) | CTP + H2O => CDP + H+ + Phosphate | cytosol | 3.6.1.15, 3.6.1.5 | COIDJP_04828 or COIDJP_05474 | -
Ribonucleoside-diphosphate reductase (CDP) | CDP + Reduced thioredoxin => DCDP + H2O + Oxidized thioredoxin | cytosol | 1.17.4.1 | COIDJP_00421 or COIDJP_03576 or (COIDJP_00327 and COIDJP_00403 and COIDJP_04901) or (COIDJP_00327 and COIDJP_00403 and COIDJP_05568) or (COIDJP_00327 and COIDJP_00403 and COIDJP_06007) | -
Cytidylate kinase (dCMP) | ATP + DCMP <=> ADP + DCDP | cytosol | 2.7.4.13, 2.7.4.14, 2.7.4.25 | COIDJP_00579 | -
Nucleoside-diphosphate kinase (ATP:dCDP) | ATP + DCDP <=> ADP + DCTP | cytosol | 2.7.4.6 | COIDJP_04193 or COIDJP_04317 | -
DCTP deaminase | DCTP + H2O + H+ => DUTP + Ammonium | cytosol | 3.5.4.13 | COIDJP_04038 | -
DUTP diphosphatase | DUTP + H2O => DUMP + H+ + Diphosphate | cytosol | 3.6.1.-, 3.6.1.23, 3.6.1.9 | COIDJP_05481 | -
5'-nucleotidase (dUMP) | DUMP + H2O => Deoxyuridine + Phosphate | cytosol | 3.1.3.5, 3.1.3.89 | COIDJP_04133 | -
Deoxyuridine kinase (ATP:Deoxyuridine) | ATP + Deoxyuridine => ADP + DUMP + H+ | cytosol | 2.7.1.145, 2.7.1.21 | - | -
Thymidylate synthase | DUMP + 5,10-Methylenetetrahydrofolate => 7,8-Dihydrofolate + DTMP | cytosol | 2.1.1.45 | COIDJP_05648 | -
DTMP kinase | ATP + DTMP <=> ADP + DTDP | cytosol | 2.7.4.12, 2.7.4.13, 2.7.4.9 | COIDJP_00513 or COIDJP_02855 | -
Nucleoside-diphosphate kinase (ATP:dTDP) | ATP + DTDP <=> ADP + DTTP | cytosol | 2.7.4.6 | COIDJP_04193 or COIDJP_04317 | -
Nucleoside triphosphate pyrophosphorylase (dttp) | DTTP + H2O => DTMP + H+ + Diphosphate | cytosol | 3.6.1.19, 3.6.1.9 | COIDJP_00431 or COIDJP_04504 or COIDJP_04703 | -
5'-nucleotidase (dTMP) | DTMP + H2O => Phosphate + Thymidine | cytosol | 3.1.3.35, 3.1.3.5, 3.1.3.89 | COIDJP_04133 | -
Thymidine kinase (ATP:thymidine) | ATP + Thymidine => ADP + DTMP + H+ | cytosol | 2.7.1.145, 2.7.1.21 | - | -
Uridylate kinase (dUMP) | ATP + DUMP <=> ADP + DUDP | cytosol | 2.7.4.13, 2.7.4.4, 2.7.4.9 | COIDJP_04159 | -
Nucleoside-diphosphate kinase (ATP:dUDP) | ATP + DUDP <=> ADP + DUTP | cytosol | 2.7.4.6 | COIDJP_04193 or COIDJP_04317 | -
Nucleoside triphosphate pyrophosphorylase (dctp) | DCTP + H2O => DCMP + H+ + Diphosphate | cytosol | 3.6.1.12, 3.6.1.65, 3.6.1.9 | COIDJP_00431 or COIDJP_04241 or COIDJP_04703 | -
5'-nucleotidase (dCMP) | DCMP + H2O => Deoxycytidine + Phosphate | cytosol | 3.1.3.5, 3.1.3.89 | COIDJP_04133 | -
Ribonucleoside-diphosphate reductase (CDP) (glutaredoxin) | CDP + Glutaredoxin (reduced) => DCDP + Glutaredoxin (oxidized) + H2O | cytosol | - | COIDJP_00064 or COIDJP_00099 | -
Nucleoside triphosphate pyrophosphorylase (ctp) | CTP + H2O => CMP + H+ + Diphosphate | cytosol | 3.6.1.65, 3.6.1.8, 3.6.1.9 | COIDJP_00431 or COIDJP_04241 | -
Ribonucleoside-triphosphate reductase (CTP) (flavodoxin) | CTP + Flavodoxin (reduced) - obsolete => DCTP + Flavodoxin (oxidized) - obsolete + H2O | cytosol | - | - | -
Diguanylate cyclase | 2 GTP => 2 Diphosphate + Cyclic diguanosine monophosphate | cytosol | - | COIDJP_00083 or COIDJP_00169 or COIDJP_00177 or COIDJP_00250 or COIDJP_00568 or COIDJP_00987 or COIDJP_01535 or COIDJP_01695 or COIDJP_01929 or COIDJP_02081 or COIDJP_03741 or COIDJP_04712 or COIDJP_05408 or COIDJP_05848 or COIDJP_06165 | -
GTP amine hydrolysis (spontaneous) | GTP + H2O + H+ => Ammonium + XTP | cytosol | - | none (spontaneous) | -
Nucleoside triphosphate pyrophosphorylase (xtp) | H2O + XTP => H+ + Diphosphate + Xanthosine 5'-phosphate | cytosol | 3.6.1.-, 3.6.1.66 | COIDJP_05696 | -
Guanylate cyclase | GTP => 3',5'-Cyclic GMP + Diphosphate | cytosol | 4.6.1.1, 4.6.1.2 | COIDJP_01185 or COIDJP_02026 or COIDJP_02361 or COIDJP_04207 or COIDJP_05189 or COIDJP_05227 or COIDJP_05271 | -
3',5'-cyclic-nucleotide phosphodiesterase | 3',5'-Cyclic GMP + H2O => GMP + H+ | cytosol | 3.1.4.17, 3.1.4.35 | COIDJP_00134 or COIDJP_00566 or COIDJP_00703 or COIDJP_02639 | -
Guanylate kinase (GMP:ATP) | ATP + GMP <=> ADP + GDP | cytosol | 2.7.4.8 | COIDJP_05472 | -
5'-nucleotidase (GMP) | GMP + H2O => Guanosine + Phosphate | cytosol | 3.1.3.5 | COIDJP_04133 or COIDJP_05107 | -
Guanine deaminase | Guanine + H2O + H+ => Ammonium + Xanthine | cytosol | 3.5.4.3 | COIDJP_00835 | -
Guanine phosphoribosyltransferase | Guanine + 5-Phospho-alpha-D-ribose 1-diphosphate => GMP + Diphosphate | cytosol | 2.4.2.22, 2.4.2.7, 2.4.2.8 | COIDJP_06349 | -
Linear diguanylate phosphodiesterase | 5-Phosphoguanylyl(3->5)guanosine + H2O => 2 GMP + H+ | cytosol | - | - | -
Nucleoside diphosphatase  GDP | GDP + H2O => GMP + H+ + Phosphate | cytosol | 3.6.1.42, 3.6.1.5, 3.6.1.6 | COIDJP_03188 or COIDJP_05035 | -
Nucleoside diphosphatase  UDP | H2O + UDP => H+ + Phosphate + UMP | cytosol | 3.1.3.2, 3.6.1.5, 3.6.1.6, 3.6.1.9 | COIDJP_05035 | -
Nucleoside-diphosphate kinase (ATP:GDP) | ATP + GDP <=> ADP + GTP | cytosol | 2.7.4.6 | COIDJP_04193 or COIDJP_04317 | -
Nucleoside-diphosphate kinase (ATP:UDP) | ATP + UDP <=> ADP + UTP | cytosol | 2.7.4.6 | COIDJP_04193 or COIDJP_04317 | -
Nucleoside triphosphate pyrophosphorylase (utp) | H2O + UTP => H+ + Diphosphate + UMP | cytosol | 3.6.1.8, 3.6.1.9 | COIDJP_00431 or COIDJP_04504 | -
Nicotinate-nucleotide adenylyltransferase | ATP + H+ + Nicotinate D-ribonucleotide <=> Deamino-NAD+ + Diphosphate | cytosol | 2.7.7.1, 2.7.7.18 | COIDJP_06061 | -
5'-nucleotidase (CMP) | CMP + H2O => Cytidine + Phosphate | cytosol | 3.1.3.5, 3.1.3.91 | COIDJP_04133 | -
5'-nucleotidase (AMP) | AMP + H2O => Adenosine + Phosphate | cytosol | 3.1.3.5 | COIDJP_03645 or COIDJP_04133 or COIDJP_05107 | -
Adenosine deaminase | Adenosine + H2O + H+ => Inosine + Ammonium | cytosol | 3.5.4.4 | COIDJP_04270 or COIDJP_04680 | -
Adenosine kinase | Adenosine + ATP => ADP + AMP + H+ | cytosol | 2.7.1.20, 2.7.1.74 | COIDJP_04193 | -
Nucleoside-triphosphatase (GTP) | GTP + H2O => GDP + H+ + Phosphate | cytosol | 3.6.1.15, 3.6.1.5, 3.6.5.1, 3.6.5.2, 3.6.5.3, 3.6.5.4, 3.6.5.5, 3.6.5.6 | COIDJP_02479 or COIDJP_02724 or COIDJP_04818 or COIDJP_04828 or COIDJP_05399 or COIDJP_05953 or COIDJP_06160 or COIDJP_06183 or (COIDJP_05017 and COIDJP_05953 and COIDJP_05954) | -
Nucleoside triphosphate pyrophosphorylase (gtp) | GTP + H2O => GMP + H+ + Diphosphate | cytosol | 3.6.1.-, 3.6.1.8, 3.6.1.9 | COIDJP_00196 or COIDJP_00431 | -
Nucleoside triphosphate pyrophosphorylase (atp) | ATP + H2O => AMP + H+ + Diphosphate | cytosol | 3.6.1.8, 3.6.1.9 | COIDJP_00431 or COIDJP_01422 | -
Nucleoside triphosphate tripolyhydrolase | GTP + H2O => Guanosine + Inorganic triphosphate | cytosol | - | COIDJP_03611 | -
Ribonucleoside-diphosphate reductase (ADP) | ADP + Reduced thioredoxin => DADP + H2O + Oxidized thioredoxin | cytosol | 1.17.4.1 | COIDJP_00421 or COIDJP_03576 or (COIDJP_00327 and COIDJP_00403 and COIDJP_04901) or (COIDJP_00327 and COIDJP_00403 and COIDJP_05568) or (COIDJP_00327 and COIDJP_00403 and COIDJP_06007) | -
Deoxyadenylate kinase | ATP + DAMP <=> ADP + DADP | cytosol | 2.7.4.11, 2.7.4.13, 2.7.4.3 | COIDJP_04193 | -
Nucleoside-diphosphate kinase (ATP:dADP) | ATP + DADP <=> ADP + DATP | cytosol | 2.7.4.6 | COIDJP_04193 or COIDJP_04317 | -
DATP amine hydrolysis (spontaneous) | DATP + H2O + H+ => DITP(4-) + Ammonium | cytosol | - | none (spontaneous) | -
Nucleoside triphosphate pyrophosphorylase (ditp) | DITP(4-) + H2O => DIMP C10H12N4O7P + H+ + Diphosphate | cytosol | 3.6.1.-, 3.6.1.66 | COIDJP_05696 | -
5'-nucleotidase (dIMP) | DIMP C10H12N4O7P + H2O => Deoxyinosine + Phosphate | cytosol | - | COIDJP_04133 or COIDJP_05107 | -
Nucleoside triphosphate pyrophosphorylase (datp) | DATP + H2O => DAMP + H+ + Diphosphate | cytosol | 3.6.1.19, 3.6.1.9 | COIDJP_00431 or COIDJP_04703 | -
5'-nucleotidase (dAMP) | DAMP + H2O => Deoxyadenosine + Phosphate | cytosol | 3.1.3.5, 3.1.3.89 | COIDJP_04133 | -
Deoxyadenosine deaminase | Deoxyadenosine + H2O + H+ => Deoxyinosine + Ammonium | cytosol | 3.5.4.4 | COIDJP_04680 | -
Ribonucleoside-diphosphate reductase (ADP) (glutaredoxin) | ADP + Glutaredoxin (reduced) => DADP + Glutaredoxin (oxidized) + H2O | cytosol | - | COIDJP_00064 or COIDJP_00099 | -
Ribonucleoside-diphosphate reductase (GDP) | GDP + Reduced thioredoxin => DGDP + H2O + Oxidized thioredoxin | cytosol | 1.17.4.1 | COIDJP_00421 or COIDJP_03576 or (COIDJP_00327 and COIDJP_00403 and COIDJP_04901) or (COIDJP_00327 and COIDJP_00403 and COIDJP_05568) or (COIDJP_00327 and COIDJP_00403 and COIDJP_06007) | -
Deoxyguanylate kinase (dGMP:ATP) | ATP + DGMP <=> ADP + DGDP | cytosol | 2.7.4.12, 2.7.4.13, 2.7.4.8 | COIDJP_05472 | -
Nucleoside-diphosphate kinase (ATP:dGDP) | ATP + DGDP <=> ADP + DGTP | cytosol | 2.7.4.6 | COIDJP_04193 or COIDJP_04317 | -
Nucleoside triphosphate pyrophosphorylase (dgtp) | DGTP + H2O => DGMP + H+ + Diphosphate | cytosol | 3.6.1.-, 3.6.1.19, 3.6.1.9 | COIDJP_00196 or COIDJP_00431 | -
5'-nucleotidase (dGMP) | DGMP + H2O => Deoxyguanosine + Phosphate | cytosol | 3.1.3.5, 3.1.3.89 | COIDJP_04133 or COIDJP_05107 | -
Nucleoside triphosphate tripolyhydrolase | DGTP + H2O => Deoxyguanosine + Inorganic triphosphate | cytosol | 3.1.5.1 | COIDJP_03611 | -
Ribonucleoside-diphosphate reductase (GDP) (glutaredoxin) | GDP + Glutaredoxin (reduced) => DGDP + Glutaredoxin (oxidized) + H2O | cytosol | - | COIDJP_00064 or COIDJP_00099 | -
Ribonucleoside-diphosphate reductase (UDP) | Reduced thioredoxin + UDP => DUDP + H2O + Oxidized thioredoxin | cytosol | 1.17.4.1 | COIDJP_00421 or COIDJP_03576 or (COIDJP_00327 and COIDJP_00403 and COIDJP_04901) or (COIDJP_00327 and COIDJP_00403 and COIDJP_05568) or (COIDJP_00327 and COIDJP_00403 and COIDJP_06007) | -
Ribonucleoside-diphosphate reductase (UDP) (glutaredoxin) | Glutaredoxin (reduced) + UDP => DUDP + Glutaredoxin (oxidized) + H2O | cytosol | - | COIDJP_00064 or COIDJP_00099 | -
Ribonucleoside-triphosphate reductase (ATP) (flavodoxin) | ATP + Flavodoxin (reduced) - obsolete => DATP + Flavodoxin (oxidized) - obsolete + H2O | cytosol | - | - | -

Subsystem: Nucleotide Salvage Pathway